Organism: Bos taurus
Category: Metabolic
Propagated by homology from PW020171

Description
A triglyceride (TG, triacylglycerol, TAG, or triacylglyceride) is an ester derived from glycerol and three fatty acids. Triglycerides are the main constituents of body fat in humans and other animals, as well as vegetable fat. They are also present in the blood to enable the bidirectional transference of adipose fat and blood glucose from the liver, and are a major component of human skin oils (Wikipedia). De novo biosynthesis of triglycerides is also known as the phosphatidic acid pathway, and it is mainly associated with the liver and adipose tissue. All membrane-localized enzymes are coloured dark green in the image. First, dihydroxyacetone phosphate (or glycerone phosphate) from glycolysis is used by the cytosolic enzyme glycerol-3-phosphate dehydrogenase [NAD(+)] to synthesize sn-glycerol 3-phosphate. Second, the mitochondrial outer membrane enzyme glycerol-3-phosphate acyltransferase esterifies an acyl-group to the sn-1 position of sn-glycerol 3-phosphate to form 1-acyl-sn-glycerol 3-phosphate (lysophosphatidic acid or LPA). The next three steps are localized to the endoplasmic reticulum membrane. The enzyme 1-acyl-sn-glycerol-3-phosphate acyltransferase converts LPA into phosphatidic acid (1,2-diacyl-sn-glycerol 3-phosphate) by esterifying an acyl-group to the sn-2 position of the glycerol backbone. Next, magnesium-dependent phosphatidate phosphatase catalyzes the conversion of phosphatidic acid into diacylglycerol. Last, the enzyme diacylglycerol O-acyltransferase synthesizes triacylglycerol from diacylglycerol and a fatty acyl-CoA.

Reactions and transport
1. NADH + Dihydroxyacetone phosphate + Hydrogen Ion => NAD + Glycerol 3-phosphate; catalyst: Glycerol-3-phosphate dehydrogenase [NAD(+)], cytoplasmic (GPD1)
2. Eicosanoyl-CoA + Glycerol 3-phosphate => Coenzyme A + LPA(20:0/0:0); catalyst: Dihydroxyacetone phosphate acyltransferase (GNPAT)
3. Transport: LPA(20:0/0:0) [Mitochondrial Outer Membrane] => LPA(20:0/0:0) [Endoplasmic Reticulum Membrane]
4. LPA(20:0/0:0) + Adrenoyl-CoA => Coenzyme A + PA(20:0/22:4(7Z,10Z,13Z,16Z)); catalyst: 1-acyl-sn-glycerol-3-phosphate acyltransferase alpha (AGPAT1)
5. Water + PA(20:0/22:4(7Z,10Z,13Z,16Z)) => DG(20:0/22:4(7Z,10Z,13Z,16Z)/0:0) + Phosphate; catalyst: Lipin 1 (LPIN1)
6. Tetracosanoyl-CoA + DG(20:0/22:4(7Z,10Z,13Z,16Z)/0:0) => Coenzyme A + TG(20:0/22:4(7Z,10Z,13Z,16Z)/24:0); catalyst: Diacylglycerol O-acyltransferase 1 (DGAT1)

Linked pathways
Glycolysis via Dihydroxyacetone phosphate

Proteins
Glycerol-3-phosphate dehydrogenase [NAD(+)], cytoplasmic (GPD1, Q5EA88); Dihydroxyacetone phosphate acyltransferase (GNPAT, A4IF87); Lipin 1 (LPIN1, E1BPE8); Diacylglycerol O-acyltransferase 1 (DGAT1, Q8MK44); 1-acyl-sn-glycerol-3-phosphate acyltransferase alpha (AGPAT1, Q95JH2)

Metabolites
Adrenoyl-CoA; Coenzyme A; DG(20:0/22:4(7Z,10Z,13Z,16Z)/0:0); Dihydroxyacetone phosphate; Eicosanoyl-CoA; Glycerol 3-phosphate; Hydrogen Ion; LPA(20:0/0:0); NAD; NADH; PA(20:0/22:4(7Z,10Z,13Z,16Z)); Phosphate; TG(20:0/22:4(7Z,10Z,13Z,16Z)/24:0); Tetracosanoyl-CoA; Water

References
PMID 8944226

Pathway: De Novo Triacylglycerol Biosynthesis TG(20:0/22:4(7Z,10Z,13Z,16Z)/24:0) (SMP0076318, PW077334)